AGORA2 Campylobacter coli 84 2: Reactions with no subsystem
Organism: Campylobacter coli 84 2
17 reactions and 8 genes.

1. ATP synthase (four protons for one ATP), periplasmatic (ATPS4pp)
   ADP [cytosol] + 4 H+ [periplasm] + phosphate [cytosol] => ATP [cytosol] + H2O [cytosol] + 3 H+ [cytosol]

2. cytochrome oxidase bd (ubiquinol-8: 2 protons), periplasmatic (CYTBDpp)
   2 H+ [cytosol] + 0.5 O2 [cytosol] + Ubiquinol-8 [cytosol] => H2O [cytosol] + 2 H+ [periplasm] + Ubiquinone-8 [cytosol]

3. flavin reductase (NAD) (FLVRx), EC 1.5.1.36, 1.5.1.41
   H+ + NADH + Riboflavin => NAD+ + Reduced riboflavin  (cytosol)
   Genes: CCO12_RS02250

4. hydrogenase (ubiquinone-8: 2 protons), periplasmatic (HYD1pp)
   Hydrogen [cytosol] + 2 H+ [cytosol] + Ubiquinone-8 [cytosol] => 2 H+ [periplasm] + Ubiquinol-8 [cytosol]

5. Hydrogenase (Demethylmenaquinone-8: 2 protons) (HYD3), EC 1.12.99.6
   2-Demethylmenaquinone 8 + Hydrogen => 2-Demethylmenaquinol 8  (cytosol)
   Genes: CCO12_RS02325 and unknown gene

6. NADH dehydrogenase (ubiquinone-8 & 3.5 protons), periplasmatic (NADH6pp)
   4.5 H+ [cytosol] + NADH [cytosol] + Ubiquinone-8 [cytosol] => 3.5 H+ [periplasm] + NAD+ [cytosol] + Ubiquinol-8 [cytosol]

7. Respiratory nitrate reductase, periplasmic (Ubiquinol), periplasmatic (NO3rPuqpp)
   Nitrate [periplasm] + Ubiquinol-8 [cytosol] => H2O [periplasm] + Nitrite [periplasm] + Ubiquinone-8 [cytosol]

8. Ammonia-forming cytochrome c nitrite reductase, periplasmic (Menaquinol), periplasmatic (NO2rPmqpp)
   2 H+ [periplasm] + 3 Menaquinol 8 [cytosol] + Nitrite [periplasm] => 2 H2O [periplasm] + 3 Menaquinone 8 [cytosol] + Ammonium [periplasm]

9. Hydrogenase (menaquinone8: 2 protons), periplasmatic (HYD2pp)
   Hydrogen [cytosol] + 2 H+ [cytosol] + Menaquinone 8 [cytosol] => 2 H+ [periplasm] + Menaquinol 8 [cytosol]

10. Cytochrome oxidase, proton pump (Menaquinol), periplasmatic (CYOmqpp)
   4 H+ [cytosol] + Menaquinol 8 [cytosol] + 0.5 O2 [cytosol] => H2O [cytosol] + 4 H+ [periplasm] + Menaquinone 8 [cytosol]

11. bio1
   0.0030965 10-Formyltetrahydrofolate + 0.0030965 2-Demethylmenaquinone 8 + 0.0030965 5-Methyltetrahydrofolate + 0.0030965 acyl carrier protein + 0.025011 Peptidoglycan polymer (n subunits) + 0.0030965 Adenosylcobalamin + 0.42793 L-alanine + 0.0030965 S-Adenosyl-L-methionine + 0.2467 L-arginine + 0.20083 L-asparagine + 0.20083 L-aspartate + 40.1102 ATP + 0.0030965 calcium(2+) + 0.0030965 Chloride + 0.010648 cardiolipin (tetraoctadecanoyl, n-C18:0) + 0.010648 cardiolipin (14-methyl-hexadecanoyl, anteiso-C17) + 0.010648 cardiolipin (15-methyl-hexadecanoyl, iso-C17) + 0.0030965 CoA + 0.0030965 Co2+ + 0.025011 core oligosaccharide lipid A + 0.084104 CTP + 0.0030965 Cu2+ + 0.076147 L-cysteine + 0.021985 dATP + 0.010063 dCTP + 0.010063 dGTP + DNA replication + 0.02504 dTDP-L-rhamnose + 0.021985 dTTP + 0.0030965 FAD + 0.0030965 Fe2+ + 0.0030965 Fe3+ + 0.21909 L-glutamine + 0.21909 L-glutamate + 0.50987 Glycine + 0.0030965 Reduced glutathione + 0.13541 GTP + 35.5403 H2O + 0.079264 L-histidine + 0.2418 L-isoleucine + 0.0030965 potassium + 0.02504 KDO(2)-lipid IV(A) with laurate + 0.37539 L-leucine + 0.28544 L-lysine + 0.1278 L-methionine + 0.0030965 magnesium + 0.0030965 Mn2+ + 0.0030965 Menaquinone 8 + 0.0030965 NAD+ + 0.0030965 NADP+ + 0.010648 phosphatidylethanolamine (dioctadecanoyl, n-C18:0) + 0.010648 Phosphatidylethanolamine (14-methyl-hexadecanoyl, anteiso-C17) + 0.010648 Phosphatidylethanolamine (15-methyl-hexadecanoyl, iso-C17) + 0.010648 Phosphatidylglycerol (dioctadecanoyl, n-C18:0) + 0.010648 Phosphatidylglycerol (14-methyl-hexadecanoyl, anteiso-C17) + 0.010648 Phosphatidylglycerol (15-methyl-hexadecanoyl, iso-C17) + 0.15452 L-phenylalanine + 0.0030965 Protoheme + 0.18435 L-proline + Protein biosynthesis + 0.0030965 Putrescine + 0.0030965 Pyridoxal 5-phosphate + 0.0030965 Ubiquinone-8 + 0.0030965 Riboflavin + RNA transcription + 0.17946 L-serine + 0.0030965 Siroheme + 0.0030965 sulfate + 0.0030965 Spermidine + 0.0030965 5,6,7,8-Tetrahydrofolate + 0.0030965 Thiamine diphosphate + 0.21107 L-threonine + 0.047202 L-tryptophan + 0.12068 L-tyrosine + 0.025011 Undecaprenyl diphosphate + 0.090832 UTP + 0.35223 L-valine + 0.0030965 Zinc => 0.025011 Peptidoglycan polymer (n-1 subunits) + 40 ADP + 0.0030965 apoprotein + Produced biomass + 0.0030965 Cobinamide + 0.0030965 5,6-Dimethylbenzimidazole + 40 H+ + 39.9969 phosphate + 0.48461 Diphosphate  (cytosol)

12. cytochrome oxidase bd (menaquinol-8: 2 protons), periplasmatic (CYTBD2pp)
   2 H+ [cytosol] + Menaquinol 8 [cytosol] + 0.5 O2 [cytosol] => H2O [cytosol] + 2 H+ [periplasm] + Menaquinone 8 [cytosol]

13. Respiratory nitrate reductase, periplasmic (Menaquinol), periplasmatic (NO3rPmqpp)
   Menaquinol 8 [cytosol] + Nitrate [periplasm] => H2O [periplasm] + Menaquinone 8 [cytosol] + Nitrite [periplasm]

14. Ammonia-forming cytochrome c nitrite reductase, periplasmic (Ubiquinol), periplasmatic (NO2rPuqpp)
   2 H+ [periplasm] + Nitrite [periplasm] + 3 Ubiquinol-8 [cytosol] => 2 H2O [periplasm] + Ammonium [periplasm] + 3 Ubiquinone-8 [cytosol]

15. sn-glycerol 3-phosphate:quinone oxidoreductase (SNG3PQOR)
   Glycerol 3-phosphate + Chinone <=> Dihydroxyacetone phosphate + Hydroquinone  (cytosol)
   Genes: FOC43_RS01685 [WP_002777349.1]

16. cytochrome-c oxidase (2 protons) (CYO1b), EC 1.9.3.1
   2 Ferrocytochrome C + 2 H+ + 0.5 O2 => 2 Ferricytochrome c + H2O  (cytosol)
   Genes: CCO12_RS03950 or CCO12_RS03955 or CCO12_RS03960 or CCO12_RS03965

17. Cytochrome c nitrite reductase (NTRIR5), EC 1.7.2.2
   6 Ferricytochrome c + 2 H2O + Ammonium <=> 6 Ferrocytochrome C + 8 H+ + Nitrite  (cytosol)
   Genes: CCO12_RS05340

Genes: CCO12_RS03950, CCO12_RS03955, CCO12_RS03960, CCO12_RS03965, CCO12_RS02250, CCO12_RS02325, CCO12_RS05340, FOC43_RS01685